One subsystem of Lactobacillus crispatus strain JCM 5810 (Tjmoutinho/Lactobacillus), a genome-scale metabolic model of Lactobacillus crispatus: 11 reactions and 11 genes.
The model file names no subsystems; reactions are grouped by the subsystem or pathway that their identifiers have in BiGG, VMH, KEGG or MetaCyc, so a group may be only a fragment of its pathway.

1. Creatinine iminohydrolase, EC 3.5.4.1, 3.5.4.21
   H2O + H+ + Creatinine ⇌ NH3 + N-Methylhydantoin  (cytosol)
   Genes: 47770__SBML_DOT%SBML_DOT__peg_._837

2. 1-Pyrroline-4-hydroxy-2-carboxylate aminohydrolase (decyclizing), EC 3.5.4.22
   NH3 + 2,5-Dioxopentanoate → H2O + H+ + 1-Pyrroline-4-hydroxy-2-carboxylate  (cytosol)
   Genes: 47770__SBML_DOT%SBML_DOT__peg_._839

3. L-glutamate 5-semialdehyde dehydratase (spontaneous)
   L-Glutamate5-semialdehyde → H2O + H+ + 1-Pyrroline-5-carboxylate  (cytosol)

4. gamma-glutamyl-gamma aminobutyric acid dehydrogenase, EC 1.2.1.-
   H2O + NADP + gamma-glutamyl-gamma-butyraldehyde → NADPH + 2 H+ + gamma-Glutamyl-GABA  (cytosol)
   Genes: 47770__SBML_DOT%SBML_DOT__peg_._788

5. L-Arginine iminohydrolase, EC 3.5.3.6
   H2O + L-Arginine → NH3 + Citrulline  (cytosol)
   Genes: (47770__SBML_DOT%SBML_DOT__peg_._1164 or 47770__SBML_DOT%SBML_DOT__peg_._1165 or 47770__SBML_DOT%SBML_DOT__peg_._1166) or (47770__SBML_DOT%SBML_DOT__peg_._1164 or 47770__SBML_DOT%SBML_DOT__peg_._1165 or 47770__SBML_DOT%SBML_DOT__peg_._1166)

6. N2-Acetyl-L-ornithine amidohydrolase, EC 3.5.1.14, 3.5.1.16
   H2O + N-Acetylornithine ⇌ Acetate + Ornithine  (cytosol)
   Genes: 47770__SBML_DOT%SBML_DOT__peg_._944

7. L-ornithine carboxy-lyase (putrescine-forming), EC 4.1.1.17
   Ornithine + H+ → CO2 + Putrescine  (cytosol)
   Genes: (47770__SBML_DOT%SBML_DOT__peg_._1371 or 47770__SBML_DOT%SBML_DOT__peg_._986) or 47770__SBML_DOT%SBML_DOT__peg_._782

8. Carbamoyl-phosphate:L-ornithine carbamoyltransferase, EC 2.1.3.3
   Ornithine + Carbamoylphosphate → Phosphate + H+ + Citrulline  (cytosol)
   Genes: 47770__SBML_DOT%SBML_DOT__peg_._1163

9. 4-aminobutanal:NAD+ 1-oxidoreductase, EC 1.2.1.-, 1.2.1.19, 1.2.1.3
   H2O + NAD + 4-Aminobutanal → NADH + 2 H+ + GABA  (cytosol)
   Genes: 47770__SBML_DOT%SBML_DOT__peg_._788

10. rxn05126, EC 1.2.1.-
   H2O + NAD + gamma-glutamyl-gamma-butyraldehyde → NADH + 2 H+ + gamma-Glutamyl-GABA  (cytosol)
   Genes: 47770__SBML_DOT%SBML_DOT__peg_._788

11. N2-succinyl-L-arginine iminohydrolase (decarboxylating), EC 2.6.1.69, 3.5.3.23
   2 H2O + 2 H+ + N2-Succinyl-L-arginine → CO2 + 2 NH3 + N2-Succinyl-L-ornithine  (cytosol)
   Genes: 47770__SBML_DOT%SBML_DOT__peg_._1164 or 47770__SBML_DOT%SBML_DOT__peg_._1165 or 47770__SBML_DOT%SBML_DOT__peg_._1166

Subsystem: Arginine and proline metabolism